output_orthofinder_from_UTI89 (PaulineGHG/aucomana): xyloglucan degradation II (exoglucanase)
Organism: an organism or community that the file does not name
3 reactions and 3 genes.

1. xyloglucan XXLG oligosaccharide β-galactosidase (RXN-12398)
   XXLG xyloglucan oligosaccharide + H2O -> XXXG xyloglucan oligosaccharide + Galactose  (cytosol)
   Genes: (ECIAI1_3223) or (ECIAI1_0345) or (ECIAI1_3224)

2. xyloglucan XLXG oligosaccharide β-galactosidase (RXN-12399)
   XLXG xyloglucan oligosaccharide + H2O -> XXXG xyloglucan oligosaccharide + Galactose  (cytosol)
   Genes: (ECIAI1_3223) or (ECIAI1_0345) or (ECIAI1_3224)

3. xyloglucan XLLG oligosaccharide β-galactosidase (RXN-12400)
   XLLG xyloglucan oligosaccharide + 2 H2O -> XXXG xyloglucan oligosaccharide + 2 Galactose  (cytosol)
   Genes: (ECIAI1_3223) or (ECIAI1_0345) or (ECIAI1_3224)